One subsystem of AGORA2 Escherichia coli B185, a genome-scale metabolic model of Escherichia coli B185, version 2.01: 29 reactions and 32 genes.

reaction | equation | compartment | EC | gene rule | PMID
4-amino-4-deoxychorismate synthase | chorismate + L-glutamine => 4-amino-4-deoxychorismate + L-glutamate | cytosol | 2.6.1.85 | 550676.3.2129_22.peg or 550676.3.3490_21.peg | -
4-aminobenzoate synthase | 4-amino-4-deoxychorismate => 4-Aminobenzoate + H+ + Pyruvate | cytosol | 4.1.3.38 | 550676.3.593.peg | -
dihydropteroate synthase | 2-Amino-4-hydroxy-6-hydroxymethyl-7,8-dihydropteridine + 4-Aminobenzoate => Dihydropteroate + H2O | cytosol | 2.5.1.15 | (WP_000764731.1 or ECDG_RS07335) or WP_000445211.1 | -
dihydrofolate synthase | ATP + Dihydropteroate + L-glutamate => ADP + 7,8-Dihydrofolate + H+ + phosphate | cytosol | 6.3.2.12 | 550676.3.1536_11_19.peg | -
dihydrofolate reductase | 7,8-Dihydrofolate + NADP+ <=> Folate + NADPH | cytosol | 1.5.1.3 | ECDG_RS15620 or (WP_000624375.1 or ECDG_RS00915) | -
Dihydrofolate Reductase | 7,8-Dihydrofolate + H+ + NADPH <=> NADP+ + 5,6,7,8-Tetrahydrofolate | cytosol | 1.5.1.3 | 550676.3.4714_12.peg | -
5-Formyltetrahydrofolate:L-glutamate N-formiminotransferase | 5-formyltetrahydrofolate(2-) + L-glutamate <=> H+ + N-Formyl-L-glutamate + 5,6,7,8-Tetrahydrofolate | cytosol | - | ECDG_RS06870 or WP_000004458.1 | -
TetrahydrofolateL-glutamate gamma-ligase (ADP-forming) | ATP + L-glutamate + 5,6,7,8-Tetrahydrofolate => ADP + H+ + phosphate + Tetrahydrofolyl-[Glu](2) | cytosol | 6.3.2.17 | 550676.3.1536_11_19.peg | -
Glutamate formiminotransferase (EC 2.1.2.5) @ Glutamate formyltransferase | 5-Formiminotetrahydrofolate + L-glutamate <=> N-Formimidoyl-L-glutamate + H+ + 5,6,7,8-Tetrahydrofolate | cytosol | 2.1.2.5 | ECDG_RS06870 or WP_000004458.1 | -
Glycine Cleavage System | Glycine + NAD+ + 5,6,7,8-Tetrahydrofolate => CO2 + 5,10-Methylenetetrahydrofolate + NADH + Ammonium | cytosol | 2.1.2.10 | ECDG_RS11445 or WP_001028618.1 | -
methylenetetrahydrofolate reductase NADPH2 | 5-Methyltetrahydrofolate + NADP+ <=> 2 H+ + 5,10-Methylenetetrahydrofolate + NADPH | cytosol | 1.5.1.20 | ECDG_RS03250 or WP_000007523.1 | -
Methylenetetrahydrofolate Dehydrogenase (NADP) | 5,10-Methylenetetrahydrofolate + NADP+ <=> 5,10-Methenyltetrahydrofolate + NADPH | cytosol | 1.5.1.5 | ECDG_RS21165 and ECDG_RS21165 | -
aminomethyltransferase | 5-formyltetrahydrofolate(2-) + H+ <=> H2O + 5,10-Methenyltetrahydrofolate | cytosol | - | WP_001028618.1 or ECDG_RS11445 | -
Methenyltetrahydrofolate Cyclohydrolase | H2O + 5,10-Methenyltetrahydrofolate <=> 10-Formyltetrahydrofolate + H+ | cytosol | 3.5.4.9 | ECDG_RS21165 and ECDG_RS21165 | -
Folylpolyglutamate Synthetase (10Fthf) | 10-Formyltetrahydrofolate + ATP + 4 L-glutamate => 10-formyltetrahydrofolate-[Glu](5) + ADP + 3 H2O + H+ + phosphate | cytosol | 6.3.2.17 | ECDG_RS12235 and ECDG_RS12235 | -
formyltetrahydrofolate deformylase | 10-Formyltetrahydrofolate + H2O => Formate + H+ + 5,6,7,8-Tetrahydrofolate | cytosol | 3.5.1.10 | ECDG_RS17555 or WP_000555853.1 | -
rxn03005 | N2-Formyl-N1-(5-phospho-D-ribosyl)glycinamide + 2 H+ + 5,6,7,8-Tetrahydrofolate <=> N1-(5-Phospho-D-ribosyl)glycinamide + H2O + 5,10-Methenyltetrahydrofolate | cytosol | - | WP_001028618.1 or ECDG_RS11445 | -
dihydropteroate synthase | 2-Amino-4-hydroxy-6-hydroxymethyl-7,8-dihydropteridine diphosphate + 4-Aminobenzoate => Dihydropteroate + Diphosphate | cytosol | 2.5.1.15 | 550676.3.3332.peg | -
alkaline phosphatase (Dihydroneopterin) | 7,8-dihydroneopterin 3-triphosphate(4-) + 3 H2O => Dihydroneopterin + 2 H+ + 3 phosphate | cytosol | 3.1.3.1 | WP_001307623.1 or ECDG_RS21885 | -
dihydroneopterin aldolase | Dihydroneopterin => 2-Amino-4-hydroxy-6-hydroxymethyl-7,8-dihydropteridine + glycolaldehyde | cytosol | 4.1.2.25 | 550676.3.3212_7.peg | -
2-amino-4-hydroxy-6-hydroxymethyldihydropteridine diphosphokinase | 2-Amino-4-hydroxy-6-hydroxymethyl-7,8-dihydropteridine + ATP => 2-Amino-4-hydroxy-6-hydroxymethyl-7,8-dihydropteridine diphosphate + AMP + H+ | cytosol | 2.7.6.3 | 550676.3.4826.peg | -
Meso-diaminopimelate D-dehydrogenase | meso-2,6-Diaminoheptanedioate + H2O + NADP+ <=> H+ + L-2-Amino-6-oxopimelate + NADPH + Ammonium | cytosol | 1.4.1.16 | 550676.3.2767.peg | -
Dihydroneopterin triphosphate pyrophosphatase | 7,8-dihydroneopterin 3-triphosphate(4-) + H2O => Dihydroneopterin monophosphate + H+ + Diphosphate | cytosol | 3.6.1.- | - | -
Dihydroneopterin monophosphate dephosphorylase | Dihydroneopterin monophosphate + H2O => Dihydroneopterin + phosphate | cytosol | 3.6.1.- | - | -
5-Formethyltetrahydrofolate Cyclo-Ligase | 5-formyltetrahydrofolate(2-) + ATP => ADP + 5,10-Methenyltetrahydrofolate + phosphate | cytosol | 6.3.3.2 | ECDG_RS09465 or WP_001307995.1 | -
GTP 7, 8-8, 9-Dihydrolase | GTP + H2O => Formamidopyrimidine nucleoside triphosphate | cytosol | 3.5.4.16 | ECDG_RS13070 or (ECDG_RS04815 or WP_001065715.1) | -
Formamidopyrimidine Nucleoside Triphosphate 7, 8-8, 9-Dihydrolase | Formamidopyrimidine nucleoside triphosphate + H2O => 2,5-Diaminopyrimidine nucleoside triphosphate + Formate + H+ | cytosol | 3.5.4.16 | ECDG_RS13070 or (WP_001065715.1 or ECDG_RS04815) | -
GTP 7, 8-8, 9-Dihydrolase | 2,5-Diaminopyrimidine nucleoside triphosphate => 2,5-Diamino-6-(5-triphosphoryl-3,4-trihydroxy-2-oxopentyl)- amino-4-oxopyrimidine | cytosol | 3.5.4.16 | ECDG_RS13070 or (ECDG_RS04815 or WP_001065715.1) | -
2-Amino-4-Hydroxy-6- (Erythro-1, 2, 3-Trihydroxypropyl) Dihydropteridine Triphosphate 7, 8-8, 9-Dihydrolase | 7,8-dihydroneopterin 3-triphosphate(4-) + H2O => 2,5-Diamino-6-(5-triphosphoryl-3,4-trihydroxy-2-oxopentyl)- amino-4-oxopyrimidine | cytosol | 3.5.4.16 | ECDG_RS13070 or (WP_001065715.1 or ECDG_RS04815) | -

Subsystem: Folate metabolism